Lysine metabolism in Staphylococcus aureus subsp aureus ATCC 51811
Subsystem of AGORA2 Staphylococcus aureus subsp aureus ATCC 51811, a genome-scale metabolic model of Staphylococcus aureus subsp aureus ATCC 51811, version 2.01. It holds 8 reactions and 9 genes.

1. 4-hydroxy-tetrahydrodipicolinate synthase (4HTHDS)
   L-Aspartate 4-semialdehyde + Pyruvate ⇌ 4-hydroxy-tetrahydrodipicolinate + H2O + H+  (cytosol)
   Genes: 762962.3.653.peg

2. 4-hydroxy-tetrahydrodipicolinate reductase (4HTHDR)
   4-hydroxy-tetrahydrodipicolinate + H+ + NADH ⇌ H2O + NAD+ + 2,3,4,5-Tetrahydrodipicolinate  (cytosol)
   Genes: 762962.3.652.peg

3. L,L-diaminopimelate aminotransferase (irreversible) (26DAPLLATi)
   L-glutamate + H2O + H+ + 2,3,4,5-Tetrahydrodipicolinate → LL-2,6-Diaminoheptanedioate + 2-Oxoglutarate  (cytosol)
   Genes: 762962.3.651.peg

4. diaminopimelate epimerase (DAPE), EC 5.1.1.7
   LL-2,6-Diaminoheptanedioate ⇌ meso-2,6-Diaminoheptanedioate  (cytosol)
   Genes: HMPREF0782_RS06610

5. diaminopimelate decarboxylase (DAPDC), EC 4.1.1.20
   meso-2,6-Diaminoheptanedioate + H+ → CO2 + L-lysine  (cytosol)
   Genes: 762962.3.306_21.peg

6. lysine decarboxylase (LYSDC), EC 4.1.1.18
   H+ + L-lysine → 1,5-Diaminopentane + CO2  (cytosol)
   Genes: HMPREF0782_RS16845

7. Acetyl-L,L-diaminopimelate aminotransferase (ACEDIPIT), EC 2.6.1.-
   2-Oxoglutarate + N6-Acetyl-LL-2,6-diaminoheptanedioate ⇌ N Acetyl L 2 amino 6 oxopimelate + L-glutamate  (cytosol)
   Genes: 762962.3.145.peg or 762962.3.650.peg

8. N-acetyl-L,L-diaminopimelate deacetylase irreversible (DAPDAi)
   H2O + N6-Acetyl-LL-2,6-diaminoheptanedioate → LL-2,6-Diaminoheptanedioate + Acetate  (cytosol)
   Genes: 762962.3.649_18.peg